De Novo Triacylglycerol Biosynthesis TG(22:0/18:2(9Z,12Z)/20:2(11Z,14Z)) (SMP0036163, PW037065)

Organism: Homo sapiens
Category: Metabolic

Description:
A triglyceride (TG, triacylglycerol, TAG, or triacylglyceride) is an ester derived from glycerol and three fatty acids. Triglycerides are the main constituents of body fat in humans and other animals, as well as vegetable fat. They are also present in the blood to enable the bidirectional transference of adipose fat and blood glucose from the liver, and are a major component of human skin oils. (Wikipedia) De novo biosynthesis of triglycerides is also known as the phosphatidic acid pathway, and it is mainly associated with the liver and adipose tissue. All membrane-localized enzymes are coloured dark green in the image. First, dihydroxyacetone phosphate (or glycerone phosphate) from glycolysis is used by the cytosolic enzyme glycerol-3-phosphate dehydrogenase [NAD(+)] to synthesize sn-glycerol 3-phosphate. Second, the mitochondrial outer membrane enzyme glycerol-3-phosphate acyltransferase esterifies an acyl-group to the sn-1 position of sn-glycerol 3-phosphate to form 1-acyl-sn-glycerol 3-phosphate (lysophosphatidic acid or LPA). The next three steps are localized to the endoplasmic reticulum membrane. The enzyme 1-acyl-sn-glycerol-3-phosphate acyltransferase converts LPA into phosphatidic acid (1,2-diacyl-sn-glycerol 3-phosphate) by esterifying an acyl-group to the sn-2 position of the glycerol backbone. Next, magnesium-dependent phosphatidate phosphatase catalyzes the conversion of phosphatidic acid into diacylglycerol. Last, the enzyme diacylglycerol O-acyltransferase synthesizes triacylglycerol from diacylglycerol and a fatty acyl-CoA.

Reactions:
1. NADH + Dihydroxyacetone phosphate + Hydrogen Ion => NAD + Glycerol 3-phosphate; catalysed by Glycerol-3-phosphate dehydrogenase [NAD(+)], cytoplasmic (GPD1)
2. Docosanoyl-CoA + Glycerol 3-phosphate => Coenzyme A + LPA(22:0/0:0); catalysed by Glycerol-3-phosphate acyltransferase 1, mitochondrial (GPAM)
3. Linoleoyl-CoA + LPA(22:0/0:0) => Coenzyme A + PA(22:0/18:2(9Z,12Z)); catalysed by 1-acyl-sn-glycerol-3-phosphate acyltransferase alpha (AGPAT1)
4. PA(22:0/18:2(9Z,12Z)) + Water => Phosphate + DG(22:0/18:2(9Z,12Z)/0:0); catalysed by Phosphatidate phosphatase LPIN1 (LPIN1)
5. Eicosadienoyl-CoA + DG(22:0/18:2(9Z,12Z)/0:0) => Coenzyme A + TG(22:0/18:2(9Z,12Z)/20:2(11Z,14Z)); catalysed by Diacylglycerol O-acyltransferase 1 (DGAT1)

Linked pathways:
Glycolysis via Dihydroxyacetone phosphate

Proteins:
Glycerol-3-phosphate acyltransferase 1, mitochondrial (GPAM, Q9HCL2); Glycerol-3-phosphate dehydrogenase [NAD(+)], cytoplasmic (GPD1, P21695); 1-acyl-sn-glycerol-3-phosphate acyltransferase alpha (AGPAT1, Q99943); Diacylglycerol O-acyltransferase 1 (DGAT1, O75907); Phosphatidate phosphatase LPIN1 (LPIN1, Q14693)

Metabolites:
Coenzyme A; DG(22:0/18:2(9Z,12Z)/0:0); Dihydroxyacetone phosphate; Docosanoyl-CoA; Eicosadienoyl-CoA; Glycerol 3-phosphate; Hydrogen Ion; LPA(22:0/0:0); Linoleoyl-CoA; NAD; NADH; PA(22:0/18:2(9Z,12Z)); Phosphate; TG(22:0/18:2(9Z,12Z)/20:2(11Z,14Z)); Water

References:
PMID 18238778, PMID 21873652, PMID 16214399, PMID 8944226, PMID 24549054, PMID 7772607, PMID 14702039, PMID 17974005